One subsystem of B_wexlerae (DriesClose/Validation-PaRMMoSaHN), a genome-scale metabolic model of an organism or community that the file does not name: 12 reactions and 1 gene.

1. (S)-3-Hydroxyhexadecanoyl-CoA:NAD+ oxidoreductase, EC 1.1.1.211
   NAD + (S)-3-Hydroxyhexadecanoyl-CoA <=> H+ + NADH + 3-Oxopalmitoyl-CoA  (cytosol)
   Genes: KMAKEL_15475
   KEGG R04737; MetaNetX MNXR100548

2. (S)-3-Hydroxydodecanoyl-CoA:NAD+ oxidoreductase, EC 1.1.1.211
   NAD + (S)-3-Hydroxydodecanoyl-CoA <=> H+ + NADH + 3-Oxododecanoyl-CoA  (cytosol)
   Genes: KMAKEL_15475
   KEGG R04741; MetaNetX MNXR100546

3. (S)-Hydroxydecanoyl-CoA:NAD+ oxidoreductase, EC 1.1.1.211
   NAD + (S)-Hydroxydecanoyl-CoA <=> H+ + NADH + 3-Oxodecanoyl-CoA  (cytosol)
   Genes: KMAKEL_15475
   KEGG R04743; MetaNetX MNXR100545

4. (S)-Hydroxyoctanoyl-CoA:NAD+ oxidoreductase, EC 1.1.1.211
   NAD + (S)-Hydroxyoctanoyl-CoA <=> H+ + NADH + 3-Oxooctanoyl-CoA  (cytosol)
   Genes: KMAKEL_15475
   KEGG R04745; MetaNetX MNXR100544

5. (S)-Hydroxyhexanoyl-CoA:NAD+ oxidoreductase, EC 1.1.1.211
   NAD + (S)-Hydroxyhexanoyl-CoA <=> H+ + NADH + 3-Oxohexanoyl-CoA  (cytosol)
   Genes: KMAKEL_15475
   KEGG R04748; MetaNetX MNXR100543

6. (3S)-3-Hydroxyacyl-CoA:NAD+ oxidoreductase, EC 1.1.1.211
   NAD + (S)-3-Hydroxyacyl-CoA <=> H+ + NADH + 3-Oxoacyl-CoA  (cytosol)
   Genes: KMAKEL_15475
   KEGG R01778; MetaNetX MNXR100551

7. (S)-3-Hydroxytetradecanoyl-CoA:NAD+ oxidoreductase, EC 1.1.1.211
   H+ + NADH + 3-Oxotetradecanoyl-CoA => NAD + (S)-3-Hydroxytetradecanoyl-CoA  (cytosol)
   Genes: KMAKEL_15475
   KEGG R04739; MetaNetX MNXR100547

8. rxn07680, EC 1.1.1.211
   NAD + 3-Hydroxy-OPC8-CoA <=> H+ + NADH + 3-Oxo-OPC8-CoA  (cytosol)
   Genes: KMAKEL_15475
   KEGG R07890; MetaNetX MNXR111473

9. rxn07684, EC 1.1.1.211
   NAD + 3-Hydroxy-OPC6-CoA <=> H+ + NADH + 3-Oxo-OPC6-CoA  (cytosol)
   Genes: KMAKEL_15475
   KEGG R07894; MetaNetX MNXR111477

10. rxn07688, EC 1.1.1.211
   NAD + 3-Hydroxy-OPC4-CoA <=> H+ + NADH + 3-Oxo-OPC4-CoA  (cytosol)
   Genes: KMAKEL_15475
   KEGG R07898; MetaNetX MNXR111481

11. rxn07726, EC 1.1.1.211
   NAD + (6Z,9Z,12Z,15Z,18Z,21Z)-3-Hydroxytetracosahexa-6,9,12,15,18,21- enoyl-CoA <=> H+ + NADH + (6Z,9Z,12Z,15Z,18Z,21Z)-3-Oxotetracosahexa-6,9,12,15,18,21-enoyl-CoA  (cytosol)
   Genes: KMAKEL_15475
   KEGG R07936; MetaNetX MNXR111519

12. rxn07742, EC 1.1.1.211
   NAD + (6Z,9Z,12Z,15Z,18Z)-3-Hydroxytetracosapenta-6,9,12,15,18-enoyl-CoA <=> H+ + NADH + (6Z,9Z,12Z,15Z,18Z)-3-Oxotetracosapenta-6,9,12,15,18-enoyl-CoA  (cytosol)
   Genes: KMAKEL_15475
   KEGG R07952; MetaNetX MNXR111535

Subsystem: (8E,10E)-dodeca-8,10-dienol biosynthesis